Nucleotide Salvage Pathway in an organism or community that the file does not name
Subsystem of SRR9220207.asm1 (Gibbons-Lab/2021_microbiome_course_data), a genome-scale metabolic model of an organism or community that the file does not name. It holds 96 reactions and 49 genes.
The model file names no subsystems; reactions are grouped by the subsystem or pathway that their identifiers have in BiGG, VMH, KEGG or MetaCyc, so a group may be only a fragment of its pathway.

reaction | equation | compartment | EC | gene rule | PMID
Adenylate kinase | AMP + ATP ⇌ 2 ADP | cytosol | 2.7.4.3 | k141_137_51 | -
Adentylate kinase (GTP) | AMP + GTP ⇌ ADP + GDP | cytosol | 2.7.4.10, 2.7.4.4 | k141_137_51 or k141_153_17 | -
Adenylate cyclase | ATP → CAMP + Diphosphate | cytosol | 4.6.1.1 | k141_67_4 | -
3',5'-cyclic-nucleotide phosphodiesterase | CAMP + H2O → AMP + H+ | cytosol | 3.1.4.17, 3.1.4.53 | k141_91_29 | -
ADPribose diphosphatase | ADPribose + H2O → AMP + 2 H+ + Alpha-D-Ribose 5-phosphate | cytosol | 3.6.1.13 | k141_119_12 | -
Ap4A synthetase | 2 ATP + H+ → P1,P4-Bis(5'-adenosyl) tetraphosphate + Diphosphate | cytosol | 2.7.7 | k141_124_1 | -
Ap4A hydrolase | P1,P4-Bis(5'-adenosyl) tetraphosphate + H2O → 2 ADP + 2 H+ | cytosol | 3.6.1.41 | - | -
ATP amine hydrolysis (spontaneous) | ATP + H2O + H+ → ITP + Ammonium | cytosol | 3.5.4.17, 3.5.4.18 | none (spontaneous) | -
Adentylate kinase (ITP) | AMP + ITP ⇌ ADP + IDP | cytosol | - | k141_137_51 | -
Nucleoside-triphosphatase (ITP) | H2O + ITP → H+ + IDP + Phosphate | cytosol | 3.6.1.5 | k141_153_8 | -
Nucleoside triphosphate pyrophosphorylase (itp) | H2O + ITP → H+ + IMP + Diphosphate | cytosol | 3.6.1.-, 3.6.1.8, 3.6.1.9 | k141_16_23 | -
Cytosine deaminase | Cytosine + H2O + H+ → Ammonium + Uracil | cytosol | 3.5.4.1 | k141_111_44 | -
Dihydrouracil dehydrogenase (NAD) | 5,6-dihydrouracil + NAD+ ⇌ H+ + NADH + Uracil | cytosol | 1.3.1.1 | k141_48_6 | -
Deoxyuridine phosphorylase | Deoxyuridine + Phosphate ⇌ 2-Deoxy-D-ribose 1-phosphate + Uracil | cytosol | 2.4.2.1, 2.4.2.2, 2.4.2.3, 2.4.2.4 | k141_10_14 or k141_10_15 or k141_10_23 | -
Purine-nucleoside phosphorylase (Deoxyadenosine) | Deoxyadenosine + Phosphate ⇌ 2-Deoxy-D-ribose 1-phosphate + Adenine | cytosol | 2.4.2.1 | k141_10_14 or k141_10_15 | -
Purine-nucleoside phosphorylase (Deoxyguanosine) | Deoxyguanosine + Phosphate ⇌ 2-Deoxy-D-ribose 1-phosphate + Guanine | cytosol | 2.4.2.1, 2.4.2.4 | k141_10_14 or k141_10_15 | -
Purine-nucleoside phosphorylase (Deoxyinosine) | Deoxyinosine + Phosphate ⇌ 2-Deoxy-D-ribose 1-phosphate + Hypoxanthine | cytosol | 2.4.2.1, 2.4.2.4 | k141_10_14 or k141_10_15 | -
Thymidine phosphorylase | Phosphate + Thymidine ⇌ 2-Deoxy-D-ribose 1-phosphate + Thymine | cytosol | 2.4.2.2, 2.4.2.4 | k141_10_15 or k141_10_23 | -
Hypoxanthine phosphoribosyltransferase (Hypoxanthine) | Hypoxanthine + 5-Phospho-alpha-D-ribose 1-diphosphate → IMP + Diphosphate | cytosol | 2.4.2.8 | k141_124_5 | -
Purine-nucleoside phosphorylase (Inosine) | Inosine + Phosphate ⇌ Hypoxanthine + Alpha-D-Ribose 1-phosphate | cytosol | 2.4.2.1, 2.4.2.15 | k141_10_14 or k141_10_15 | -
Purine-nucleoside phosphorylase (Adenosine) | Adenosine + Phosphate ⇌ Adenine + Alpha-D-Ribose 1-phosphate | cytosol | 2.4.2.1 | k141_10_14 or k141_10_15 | -
Adenine deaminase | Adenine + H2O + H+ → Hypoxanthine + Ammonium | cytosol | 3.5.4.2 | k141_118_33 | -
Adenine phosphoribosyltransferase | Adenine + 5-Phospho-alpha-D-ribose 1-diphosphate → AMP + Diphosphate | cytosol | 2.4.2.7, 2.4.2.8 | k141_124_5 or k141_153_26 or k141_48_4 or k141_48_57 | -
Purine-nucleoside phosphorylase (Guanosine) | Guanosine + Phosphate ⇌ Guanine + Alpha-D-Ribose 1-phosphate | cytosol | 2.4.2.1, 2.4.2.15 | k141_10_14 or k141_10_15 | -
Guanine phosphoribosyltransferase | Guanine + 5-Phospho-alpha-D-ribose 1-diphosphate → GMP + Diphosphate | cytosol | 2.4.2.22, 2.4.2.7, 2.4.2.8 | k141_124_5 or k141_153_26 or k141_48_57 | -
Guanylate kinase (GMP:ATP) | ATP + GMP ⇌ ADP + GDP | cytosol | 2.7.4.8 | k141_153_17 or k141_94_33 | -
Purine-nucleoside phosphorylase (Xanthosine) | Phosphate + Xanthosine ⇌ Alpha-D-Ribose 1-phosphate + Xanthine | cytosol | 2.4.2.-, 2.4.2.1 | k141_10_14 or k141_10_15 | -
Pyrimidine-nucleoside phosphorylase (uracil) | Phosphate + Uridine ⇌ Alpha-D-Ribose 1-phosphate + Uracil | cytosol | 2.4.2.2, 2.4.2.3 | k141_10_14 or k141_10_23 | -
Uracil phosphoribosyltransferase | 5-Phospho-alpha-D-ribose 1-diphosphate + Uracil → Diphosphate + UMP | cytosol | 2.4.2.9 | k141_119_60 or k141_48_13 | -
UMP kinase | ATP + UMP ⇌ ADP + UDP | cytosol | 2.7.4.14, 2.7.4.22, 2.7.4.4 | k141_158_78 or k141_81_30 or (k141_158_78 and k141_81_30) | -
Xanthine phosphoribosyltransferase | 5-Phospho-alpha-D-ribose 1-diphosphate + Xanthine → Diphosphate + Xanthosine 5'-phosphate | cytosol | 2.4.2.22, 2.4.2.8 | k141_124_5 or k141_140_76 | -
Cytidine deaminase | Cytidine + H2O + H+ → Ammonium + Uridine | cytosol | 3.5.4.5 | k141_10_21 | -
Uridine kinase  ATPUridine | ATP + Uridine → ADP + H+ + UMP | cytosol | 2.7.1.213, 2.7.1.48 | k141_95_18 | -
Uridine kinase (GTP:Uridine) | GTP + Uridine → GDP + H+ + UMP | cytosol | 2.7.1.48 | k141_95_18 | -
ATP:cytidine 5'-phosphotransferase | ATP + Cytidine → ADP + CMP + H+ | cytosol | 2.7.1.213, 2.7.1.48 | k141_95_18 | -
Cytidine kinase (GTP) | Cytidine + GTP → CMP + GDP + H+ | cytosol | 2.7.1.213, 2.7.1.48 | k141_95_18 | -
Cytidylate kinase (CMP) | ATP + CMP ⇌ ADP + CDP | cytosol | 2.7.4.14, 2.7.4.25 | k141_158_78 | -
Nucleoside-diphosphate kinase (ATP:CDP) | ATP + CDP ⇌ ADP + CTP | cytosol | 2.7.4.6 | k141_12_37 or k141_137_51 or k141_39_1 | -
Nucleoside-triphosphatase (CTP) | CTP + H2O → CDP + H+ + Phosphate | cytosol | 3.6.1.15, 3.6.1.5 | k141_111_47 or k141_153_8 or k141_16_23 | -
Pyruvate kinase(4) | CDP + H+ + Phosphoenolpyruvate → CTP + Pyruvate | cytosol | 2.7.1.40 | k141_39_1 | -
Nucleoside triphosphate pyrophosphorylase (ctp) | CTP + H2O → CMP + H+ + Diphosphate | cytosol | 3.6.1.65, 3.6.1.8, 3.6.1.9 | k141_91_31 | -
Ribonucleoside triphosphate reductase  CTP | CTP + Reduced thioredoxin → DCTP + H2O + Oxidized thioredoxin | cytosol | 1.17.4.2 | k141_110_2 or k141_91_48 or (k141_110_1 and k141_110_2) | -
Nucleoside-diphosphate kinase (ATP:dCDP) | ATP + DCDP ⇌ ADP + DCTP | cytosol | 2.7.4.6 | k141_12_37 or k141_137_51 | -
Nucleoside triphosphate pyrophosphorylase (dctp) | DCTP + H2O → DCMP + H+ + Diphosphate | cytosol | 3.6.1.12, 3.6.1.65, 3.6.1.9 | k141_91_31 | -
Cytidylate kinase (dCMP) | ATP + DCMP ⇌ ADP + DCDP | cytosol | 2.7.4.13, 2.7.4.14, 2.7.4.25 | k141_158_78 | -
Ribonucleoside-triphosphate reductase (CTP) (flavodoxin) | CTP + Flavodoxin (reduced) - obsolete → DCTP + Flavodoxin (oxidized) - obsolete + H2O | cytosol | - | k141_110_2 or (k141_110_1 and k141_110_2) | -
Ribonucleoside-diphosphate reductase (CDP) | CDP + Reduced thioredoxin → DCDP + H2O + Oxidized thioredoxin | cytosol | 1.17.4.1 | k141_101_55 or k141_47_2 or k141_91_48 or (k141_101_54 and k141_101_55) or (k141_101_55 and k141_91_48) | -
Ribonucleoside-diphosphate reductase (CDP) (glutaredoxin) | CDP + Glutaredoxin (reduced) → DCDP + Glutaredoxin (oxidized) + H2O | cytosol | - | k141_101_55 or (k141_101_54 and k141_101_55) | -
Deoxyadenosine deaminase | Deoxyadenosine + H2O + H+ → Deoxyinosine + Ammonium | cytosol | 3.5.4.4 | k141_111_44 | -
Deoxyadenylate kinase | ATP + DAMP ⇌ ADP + DADP | cytosol | 2.7.4.11, 2.7.4.13, 2.7.4.3 | k141_137_51 | -
Nucleoside-diphosphate kinase (ATP:dADP) | ATP + DADP ⇌ ADP + DATP | cytosol | 2.7.4.6 | k141_12_37 or k141_137_51 | -
DATP amine hydrolysis (spontaneous) | DATP + H2O + H+ → DITP(4-) + Ammonium | cytosol | - | none (spontaneous) | -
Nucleoside-triphosphatase (dITP) | DITP(4-) + H2O → DIDP; 2'-deoxyinosine-5'-diphosphate(3-) + H+ + Phosphate | cytosol | - | k141_16_23 | -
Nucleoside triphosphate pyrophosphorylase (ditp) | DITP(4-) + H2O → DIMP C10H12N4O7P + H+ + Diphosphate | cytosol | 3.6.1.-, 3.6.1.66 | k141_16_23 | -
5'-nucleotidase (dIMP) | DIMP C10H12N4O7P + H2O → Deoxyinosine + Phosphate | cytosol | - | - | -
Deoxycytidine deaminase | Deoxycytidine + H2O + H+ → Deoxyuridine + Ammonium | cytosol | 3.5.4.5 | k141_10_21 | -
Deoxyuridine kinase (ATP:Deoxyuridine) | ATP + Deoxyuridine → ADP + DUMP + H+ | cytosol | 2.7.1.145, 2.7.1.21 | k141_119_54 | -
Thymidylate synthase | DUMP + 5,10-Methylenetetrahydrofolate → 7,8-Dihydrofolate + DTMP | cytosol | 2.1.1.45 | k141_158_64 | -
DTMP kinase | ATP + DTMP ⇌ ADP + DTDP | cytosol | 2.7.4.12, 2.7.4.13, 2.7.4.9 | k141_115_13 | -
Nucleoside-diphosphate kinase (ATP:dTDP) | ATP + DTDP ⇌ ADP + DTTP | cytosol | 2.7.4.6 | k141_12_37 or k141_137_51 | -
Nucleoside triphosphate pyrophosphorylase (dttp) | DTTP + H2O → DTMP + H+ + Diphosphate | cytosol | 3.6.1.19, 3.6.1.9 | k141_95_59 | -
Uridylate kinase (dUMP) | ATP + DUMP ⇌ ADP + DUDP | cytosol | 2.7.4.13, 2.7.4.4, 2.7.4.9 | k141_115_13 or k141_158_78 or k141_81_30 | -
Nucleoside-diphosphate kinase (ATP:dUDP) | ATP + DUDP ⇌ ADP + DUTP | cytosol | 2.7.4.6 | k141_12_37 or k141_137_51 | -
DUTP diphosphatase | DUTP + H2O → DUMP + H+ + Diphosphate | cytosol | 3.6.1.-, 3.6.1.23, 3.6.1.9 | k141_84_9 | -
Deoxyguanylate kinase (dGMP:ATP) | ATP + DGMP ⇌ ADP + DGDP | cytosol | 2.7.4.12, 2.7.4.13, 2.7.4.8 | k141_153_17 or k141_94_33 | -
Nucleoside-diphosphate kinase (ATP:dGDP) | ATP + DGDP ⇌ ADP + DGTP | cytosol | 2.7.4.6 | k141_12_37 or k141_137_51 | -
GTP diphosphohydrolase | GTP + 2 H2O → GMP + 2 H+ + 2 Phosphate | cytosol | 3.6.1.5 | k141_118_16 | -
GTP amine hydrolysis (spontaneous) | GTP + H2O + H+ → Ammonium + XTP | cytosol | - | none (spontaneous) | -
Nucleoside triphosphate pyrophosphorylase (xtp) | H2O + XTP → H+ + Diphosphate + Xanthosine 5'-phosphate | cytosol | 3.6.1.-, 3.6.1.66 | k141_16_23 | -
Guanylate cyclase | GTP → 3',5'-Cyclic GMP + Diphosphate | cytosol | 4.6.1.1, 4.6.1.2 | k141_157_1 | -
3',5'-cyclic-nucleotide phosphodiesterase | 3',5'-Cyclic GMP + H2O → GMP + H+ | cytosol | 3.1.4.17, 3.1.4.35 | k141_91_29 | -
Nucleoside-diphosphate kinase (ATP:GDP) | ATP + GDP ⇌ ADP + GTP | cytosol | 2.7.4.6 | k141_12_37 or k141_137_51 or k141_39_1 | -
Nucleoside-diphosphate kinase (ATP:UDP) | ATP + UDP ⇌ ADP + UTP | cytosol | 2.7.4.6 | k141_12_37 or k141_137_51 | -
Nucleoside triphosphate pyrophosphorylase (utp) | H2O + UTP → H+ + Diphosphate + UMP | cytosol | 3.6.1.8, 3.6.1.9 | k141_95_59 | -
Ribonucleoside triphosphate reductase  UTP | Reduced thioredoxin + UTP → DUTP + H2O + Oxidized thioredoxin | cytosol | 1.17.4.2 | k141_110_2 or k141_91_48 or (k141_110_1 and k141_110_2) | -
Ribonucleoside-triphosphate reductase (UTP) (flavodoxin) | Flavodoxin (reduced) - obsolete + UTP → DUTP + Flavodoxin (oxidized) - obsolete + H2O | cytosol | - | k141_110_2 or (k141_110_1 and k141_110_2) | -
Nicotinate-nucleotide adenylyltransferase | ATP + H+ + Nicotinate D-ribonucleotide ⇌ Deamino-NAD+ + Diphosphate | cytosol | 2.7.7.1, 2.7.7.18 | k141_83_30 | -
5'-nucleotidase (AMP) | AMP + H2O → Adenosine + Phosphate | cytosol | 3.1.3.5 | k141_111_47 | -
Adenosine deaminase | Adenosine + H2O + H+ → Inosine + Ammonium | cytosol | 3.5.4.4 | k141_111_44 | -
Inosine hydrolase | H2O + Inosine → Hypoxanthine + D-Ribose | cytosol | 3.2.2.1, 3.2.2.2, 3.2.2.8 | k141_91_4 | -
Adenosine kinase | Adenosine + ATP → ADP + AMP + H+ | cytosol | 2.7.1.20, 2.7.1.74 | k141_137_51 | -
Nucleoside-triphosphatase (GTP) | GTP + H2O → GDP + H+ + Phosphate | cytosol | 3.6.1.15, 3.6.1.5, 3.6.5.1, 3.6.5.2, 3.6.5.3, 3.6.5.4, 3.6.5.5, 3.6.5.6 | k141_10_8 or k141_153_8 or k141_166_16 or k141_81_19 or (k141_10_7 and k141_10_8 and k141_16_23) | -
Pyruvate kinase(2) | H+ + Phosphoenolpyruvate + UDP → Pyruvate + UTP | cytosol | 2.7.1.40 | k141_39_1 | -
Pyruvate kinase(3) | GDP + H+ + Phosphoenolpyruvate → GTP + Pyruvate | cytosol | 2.7.1.40 | k141_39_1 | -
Ribonucleoside-diphosphate reductase (ADP) | ADP + Reduced thioredoxin → DADP + H2O + Oxidized thioredoxin | cytosol | 1.17.4.1 | k141_101_55 or k141_47_2 or k141_91_48 or (k141_101_54 and k141_101_55) or (k141_101_54 and k141_47_2) or (k141_101_55 and k141_91_48) | -
Ribonucleoside-diphosphate reductase (ADP) (glutaredoxin) | ADP + Glutaredoxin (reduced) → DADP + Glutaredoxin (oxidized) + H2O | cytosol | - | k141_101_55 or (k141_101_54 and k141_101_55) | -
Ribonucleoside-diphosphate reductase (GDP) | GDP + Reduced thioredoxin → DGDP + H2O + Oxidized thioredoxin | cytosol | 1.17.4.1 | k141_101_55 or k141_47_2 or k141_91_48 or (k141_101_54 and k141_101_55) or (k141_101_55 and k141_91_48) | -
Ribonucleoside-diphosphate reductase (GDP) (glutaredoxin) | GDP + Glutaredoxin (reduced) → DGDP + Glutaredoxin (oxidized) + H2O | cytosol | - | k141_101_55 or (k141_101_54 and k141_101_55) | -
Ribonucleoside-diphosphate reductase (UDP) | Reduced thioredoxin + UDP → DUDP + H2O + Oxidized thioredoxin | cytosol | 1.17.4.1 | k141_101_55 or k141_47_2 or k141_91_48 or (k141_101_54 and k141_101_55) or (k141_101_54 and k141_47_2) or (k141_101_55 and k141_91_48) | -
Ribonucleoside-diphosphate reductase (UDP) (glutaredoxin) | Glutaredoxin (reduced) + UDP → DUDP + Glutaredoxin (oxidized) + H2O | cytosol | - | k141_101_55 or (k141_101_54 and k141_101_55) | -
Ribonucleoside triphosphate reductase  ATP | ATP + Reduced thioredoxin → DATP + H2O + Oxidized thioredoxin | cytosol | 1.17.4.2 | k141_110_2 or k141_91_48 or (k141_110_1 and k141_110_2) | -
Ribonucleoside-triphosphate reductase (ATP) (flavodoxin) | ATP + Flavodoxin (reduced) - obsolete → DATP + Flavodoxin (oxidized) - obsolete + H2O | cytosol | - | k141_110_2 or (k141_110_1 and k141_110_2) | -
Ribonucleoside triphosphate reductase  GTP | GTP + Reduced thioredoxin → DGTP + H2O + Oxidized thioredoxin | cytosol | 1.17.4.2 | k141_110_2 or k141_91_48 or (k141_110_1 and k141_110_2) | -
Ribonucleoside-triphosphate reductase (GTP) (flavodoxin) | Flavodoxin (reduced) - obsolete + GTP → DGTP + Flavodoxin (oxidized) - obsolete + H2O | cytosol | - | k141_110_2 or (k141_110_1 and k141_110_2) | -
Thymidine kinase (ATP:thymidine) | ATP + Thymidine → ADP + DTMP + H+ | cytosol | 2.7.1.145, 2.7.1.21 | k141_119_54 | -
Xanthosine hydrolase | H2O + Xanthosine → D-Ribose + Xanthine | cytosol | 3.2.2.1 | k141_91_4 | -

Genes: k141_111_44, k141_118_33, k141_137_51, k141_153_17, k141_67_4, k141_119_12, k141_124_5, k141_153_26, k141_48_4, k141_48_57, k141_124_1, k141_10_21, k141_95_18, k141_158_78, k141_94_33, k141_115_13, k141_48_6, k141_119_54, k141_10_14, k141_10_15, k141_10_23, k141_84_9, k141_118_16, k141_157_1, k141_91_4, k141_12_37, k141_39_1, k141_83_30, k141_111_47, k141_153_8, k141_16_23, k141_10_8, k141_166_16, k141_81_19, k141_10_7, k141_91_31, k141_95_59, k141_91_29, k141_101_55, k141_47_2, k141_91_48, k141_101_54, k141_110_2, k141_110_1, k141_158_64, k141_81_30, k141_119_60, k141_48_13, k141_140_76